A KEGG organism pathway
Organism: Halobacillus shinanisalinarum (Prokaryotes > Bacteria > Bacilli > Halobacillus)
The steps and any description are KEGG's general ones. This genome's genes are matched to them by orthology.

Reaction sequence 1
1. Sulfate => Adenylyl sulfate. ATP + Sulfate <=> Diphosphate + Adenylyl sulfate (R00529, EC 2.7.7.4). Catalysed by sulfate adenylyltransferase: sat (MUO14_22585).
2. Adenylyl sulfate => 3'-Phosphoadenylyl sulfate. ATP + Adenylyl sulfate <=> ADP + 3'-Phosphoadenylyl sulfate (R00509, EC 2.7.1.25). Catalysed by adenylylsulfate kinase: cysC (MUO14_22595).
3. 3'-Phosphoadenylyl sulfate => Sulfite. Thioredoxin + 3'-Phosphoadenylyl sulfate <=> Thioredoxin disulfide + Sulfite + Adenosine 3',5'-bisphosphate (R02021, EC 1.8.4.8). Catalysed by phosphoadenosine phosphosulfate reductase: MUO14_22555.
4. Sulfite => Hydrogen sulfide. Hydrogen sulfide + 3 NADP+ + 3 H2O <=> Sulfite + 3 NADPH + 3 H+ (R00858, EC 1.8.1.2). Catalysed by sulfite reductase (NADPH) flavoprotein alpha-component: MUO14_22575; sulfite reductase (NADPH) hemoprotein beta-component: cysI (MUO14_22580).

Further reactions
  Hydrogen sulfide => L-Cysteine. O-Acetyl-L-serine + Hydrogen sulfide <=> L-Cysteine + Acetate (R00897, EC 2.5.1.47). Catalysed by cysteine synthase: cysK (MUO14_10075), cysK (MUO14_12255).

The pathway described above: Sulfur cycle - Halobacillus shinanisalinarum
KEGG pathway hshi01320
Class: Pathway map

Modules complete in this genome
  Cysteine biosynthesis, serine => cysteine (M00021)
  Assimilatory sulfate reduction, sulfate => H2S (M00176)
